Metabolic pathways - Bacteroides fragilis BOB25 (part 3 of 6)
KEGG pathway bfb01100
Organism: Bacteroides fragilis BOB25 (Prokaryotes > Bacteria > Bacteroidota > Bacteroides)
The steps and any description are KEGG's general ones. This genome's genes are matched to them by orthology.

De novo purine biosynthesis, PRPP + glutamine => IMP (module M00048, partly present)
Step 4: 5'-Phosphoribosyl-N-formylglycinamide <=> 2-(Formamido)-N1-(5'-phosphoribosyl)acetamidine. ATP + 5'-Phosphoribosyl-N-formylglycinamide + L-Glutamine + H2O <=> ADP + Orthophosphate + 2-(Formamido)-N1-(5'-phosphoribosyl)acetamidine + L-Glutamate (R04463, EC 6.3.5.3). Catalysed by phosphoribosylformylglycinamidine synthase: VU15_14810.
Step 5: 2-(Formamido)-N1-(5'-phosphoribosyl)acetamidine <=> Aminoimidazole ribotide. ATP + 2-(Formamido)-N1-(5'-phosphoribosyl)acetamidine <=> ADP + Orthophosphate + Aminoimidazole ribotide (R04208, EC 6.3.3.1). Catalysed by phosphoribosylformylglycinamidine cyclo-ligase: VU15_03865.
Step 6: Aminoimidazole ribotide <=> 5-Carboxyamino-1-(5-phospho-D-ribosyl)imidazole. Reaction R07404. No gene is listed for this step.
Step 7: 5-Carboxyamino-1-(5-phospho-D-ribosyl)imidazole <=> 1-(5-Phospho-D-ribosyl)-5-amino-4-imidazolecarboxylate (R07405, EC 5.4.99.18). Catalysed by 5-(carboxyamino)imidazole ribonucleotide mutase: VU15_20205.
Step 8: 1-(5-Phospho-D-ribosyl)-5-amino-4-imidazolecarboxylate <=> 1-(5'-Phosphoribosyl)-5-amino-4-(N-succinocarboxamide)-imidazole. ATP + 1-(5-Phospho-D-ribosyl)-5-amino-4-imidazolecarboxylate + L-Aspartate <=> ADP + Orthophosphate + 1-(5'-Phosphoribosyl)-5-amino-4-(N-succinocarboxamide)-imidazole (R04591, EC 6.3.2.6). Catalysed by phosphoribosylaminoimidazole-succinocarboxamide synthase: VU15_03895.
Step 9: 1-(5'-Phosphoribosyl)-5-amino-4-(N-succinocarboxamide)-imidazole <=> 1-(5'-Phosphoribosyl)-5-amino-4-imidazolecarboxamide. 1-(5'-Phosphoribosyl)-5-amino-4-(N-succinocarboxamide)-imidazole <=> Fumarate + 1-(5'-Phosphoribosyl)-5-amino-4-imidazolecarboxamide (R04559, EC 4.3.2.2). Catalysed by adenylosuccinate lyase: VU15_18070.
Step 10: 1-(5'-Phosphoribosyl)-5-amino-4-imidazolecarboxamide <=> 1-(5'-Phosphoribosyl)-5-formamido-4-imidazolecarboxamide. 10-Formyltetrahydrofolate + 1-(5'-Phosphoribosyl)-5-amino-4-imidazolecarboxamide <=> Tetrahydrofolate + 1-(5'-Phosphoribosyl)-5-formamido-4-imidazolecarboxamide (R04560, EC 2.1.2.3). Catalysed by phosphoribosylaminoimidazolecarboxamide formyltransferase / IMP cyclohydrolase: VU15_11985, VU15_18840.
Step 11: 1-(5'-Phosphoribosyl)-5-formamido-4-imidazolecarboxamide <=> IMP. IMP + H2O <=> 1-(5'-Phosphoribosyl)-5-formamido-4-imidazolecarboxamide (R01127, EC 3.5.4.10). Catalysed by phosphoribosylaminoimidazolecarboxamide formyltransferase / IMP cyclohydrolase: VU15_11985, VU15_18840.

KDO2-lipid A biosynthesis, Raetz pathway, LpxL-LpxM type (module M00060, partly present)
Step 1: UDP-N-acetyl-alpha-D-glucosamine <=> UDP-3-O-(3-hydroxytetradecanoyl)-N-acetylglucosamine. (3R)-3-Hydroxytetradecanoyl-[acyl-carrier protein] + UDP-N-acetyl-alpha-D-glucosamine <=> Acyl-carrier protein + UDP-3-O-(3-hydroxytetradecanoyl)-N-acetylglucosamine (R04567, EC 2.3.1.129). Catalysed by UDP-N-acetylglucosamine acyltransferase: VU15_03835.
Step 2: UDP-3-O-(3-hydroxytetradecanoyl)-N-acetylglucosamine <=> UDP-3-O-(3-hydroxytetradecanoyl)-D-glucosamine. UDP-3-O-(3-hydroxytetradecanoyl)-N-acetylglucosamine + H2O <=> UDP-3-O-(3-hydroxytetradecanoyl)-D-glucosamine + Acetate (R04587, EC 3.5.1.108). Catalysed by UDP-3-O-[3-hydroxymyristoyl] N-acetylglucosamine deacetylase / 3-hydroxyacyl-[acyl-carrier-protein] dehydratase: VU15_03840.
Step 3: UDP-3-O-(3-hydroxytetradecanoyl)-D-glucosamine <=> UDP-2,3-bis(3-hydroxytetradecanoyl)glucosamine. UDP-3-O-(3-hydroxytetradecanoyl)-D-glucosamine + (3R)-3-Hydroxytetradecanoyl-[acyl-carrier protein] <=> UDP-2,3-bis(3-hydroxytetradecanoyl)glucosamine + Acyl-carrier protein (R04550, EC 2.3.1.191). Catalysed by UDP-3-O-[3-hydroxymyristoyl] glucosamine N-acyltransferase: VU15_03845.
Step 4: UDP-2,3-bis(3-hydroxytetradecanoyl)glucosamine <=> Lipid X. UDP-2,3-bis(3-hydroxytetradecanoyl)glucosamine + H2O <=> UMP + Lipid X (R04549, EC 3.6.1.54). Catalysed by UDP-2,3-diacylglucosamine hydrolase: VU15_01650.
Step 5: UDP-2,3-bis(3-hydroxytetradecanoyl)glucosamine + Lipid X <=> Lipid A disaccharide. UDP-2,3-bis(3-hydroxytetradecanoyl)glucosamine + Lipid X <=> UDP + Lipid A disaccharide (R04606, EC 2.4.1.182). Catalysed by lipid-A-disaccharide synthase: VU15_03225.
Step 6: Lipid A disaccharide <=> 2,3,2'3'-Tetrakis(3-hydroxytetradecanoyl)-D-glucosaminyl-1,6-beta-D-glucosamine 1,4'-bisphosphate. ATP + Lipid A disaccharide <=> ADP + 2,3,2'3'-Tetrakis(3-hydroxytetradecanoyl)-D-glucosaminyl-1,6-beta-D-glucosamine 1,4'-bisphosphate (R04657, EC 2.7.1.130). Catalysed by tetraacyldisaccharide 4'-kinase: VU15_15450.
Step 7: 2,3,2'3'-Tetrakis(3-hydroxytetradecanoyl)-D-glucosaminyl-1,6-beta-D-glucosamine 1,4'-bisphosphate <=> 3-Deoxy-D-manno-octulosonyl-lipid IV(A). 2,3,2'3'-Tetrakis(3-hydroxytetradecanoyl)-D-glucosaminyl-1,6-beta-D-glucosamine 1,4'-bisphosphate + CMP-3-deoxy-D-manno-octulosonate <=> 3-Deoxy-D-manno-octulosonyl-lipid IV(A) + CMP (R04658, EC 2.4.99.12). Catalysed by 3-deoxy-D-manno-octulosonic-acid transferase: VU15_19405.
Step 8: 3-Deoxy-D-manno-octulosonyl-lipid IV(A) <=> KDO2-lipid IVA. 3-Deoxy-D-manno-octulosonyl-lipid IV(A) + CMP-3-deoxy-D-manno-octulosonate <=> KDO2-lipid IVA + CMP (R05074, EC 2.4.99.13). Catalysed by 3-deoxy-D-manno-octulosonic-acid transferase: VU15_19405.
Step 9: KDO2-lipid IVA <=> Lauroyl-KDO2-lipid IV(A). Dodecanoyl-[acyl-carrier protein] + KDO2-lipid IVA <=> Lauroyl-KDO2-lipid IV(A) + Acyl-carrier protein (R05146, EC 2.3.1.241). Catalysed by Kdo2-lipid IVA lauroyltransferase/acyltransferase: VU15_17225.
Step 10: Lauroyl-KDO2-lipid IV(A) <=> KDO2-lipid A. Reaction R05075. No gene is listed for this step.

Riboflavin biosynthesis, plants and bacteria, GTP => riboflavin/FMN/FAD (module M00125, partly present)
Step 1: GTP <=> 2,5-Diamino-6-(5-phospho-D-ribosylamino)pyrimidin-4(3H)-one. GTP + 4 H2O <=> Formate + 2,5-Diamino-6-(5-phospho-D-ribosylamino)pyrimidin-4(3H)-one + 2 Orthophosphate (R00425, EC 3.5.4.25). Catalysed by 3,4-dihydroxy 2-butanone 4-phosphate synthase / GTP cyclohydrolase II: VU15_02145.
Step 2: 2,5-Diamino-6-(5-phospho-D-ribosylamino)pyrimidin-4(3H)-one <=> 5-Amino-6-(5'-phosphoribosylamino)uracil. 2,5-Diamino-6-(5-phospho-D-ribosylamino)pyrimidin-4(3H)-one + H2O <=> 5-Amino-6-(5'-phosphoribosylamino)uracil + Ammonia (R03459, EC 3.5.4.26). Catalysed by diaminohydroxyphosphoribosylaminopyrimidine deaminase / 5-amino-6-(5-phosphoribosylamino)uracil reductase: VU15_01770.
Step 3: 5-Amino-6-(5'-phosphoribosylamino)uracil <=> 5-Amino-6-(5'-phospho-D-ribitylamino)uracil. 5-Amino-6-(5'-phospho-D-ribitylamino)uracil + NADP+ <=> 5-Amino-6-(5'-phosphoribosylamino)uracil + NADPH + H+ (R03458, EC 1.1.1.193). Catalysed by diaminohydroxyphosphoribosylaminopyrimidine deaminase / 5-amino-6-(5-phosphoribosylamino)uracil reductase: VU15_01770.
Step 4: 5-Amino-6-(5'-phospho-D-ribitylamino)uracil <=> 5-Amino-6-(1-D-ribitylamino)uracil. Reaction R07280. No gene is listed for this step.
Step 5: New starting compound: D-Ribulose 5-phosphate <=> L-3,4-Dihydroxybutan-2-one 4-phosphate. D-Ribulose 5-phosphate <=> L-3,4-Dihydroxybutan-2-one 4-phosphate + Formate (R07281, EC 4.1.99.12). Catalysed by 3,4-dihydroxy 2-butanone 4-phosphate synthase / GTP cyclohydrolase II: VU15_02145.
Step 6: 5-Amino-6-(1-D-ribitylamino)uracil + L-3,4-Dihydroxybutan-2-one 4-phosphate <=> 6,7-Dimethyl-8-(D-ribityl)lumazine. 5-Amino-6-(1-D-ribitylamino)uracil + L-3,4-Dihydroxybutan-2-one 4-phosphate <=> 6,7-Dimethyl-8-(D-ribityl)lumazine + 2 H2O + Orthophosphate (R04457, EC 2.5.1.78). Catalysed by 6,7-dimethyl-8-ribityllumazine synthase: VU15_04075.
Step 7: 6,7-Dimethyl-8-(D-ribityl)lumazine <=> Riboflavin. 2 6,7-Dimethyl-8-(D-ribityl)lumazine <=> Riboflavin + 5-Amino-6-(1-D-ribitylamino)uracil (R00066, EC 2.5.1.9). Catalysed by riboflavin synthase: VU15_12380.
Step 8: Riboflavin <=> FMN. ATP + Riboflavin <=> ADP + FMN (R00549, EC 2.7.1.26). Catalysed by riboflavin kinase / FMN adenylyltransferase: VU15_20125.
Step 9: FMN <=> FAD. ATP + FMN <=> Diphosphate + FAD (R00161, EC 2.7.7.2). Catalysed by riboflavin kinase / FMN adenylyltransferase: VU15_20125.

C5 isoprenoid biosynthesis, non-mevalonate pathway (module M00096, partly present)
Step 1: D-Glyceraldehyde 3-phosphate + Pyruvate <=> 1-Deoxy-D-xylulose 5-phosphate. Pyruvate + D-Glyceraldehyde 3-phosphate <=> 1-Deoxy-D-xylulose 5-phosphate + CO2 (R05636, EC 2.2.1.7). Catalysed by 1-deoxy-D-xylulose-5-phosphate synthase: VU15_03700, VU15_19870.
Step 2: 1-Deoxy-D-xylulose 5-phosphate <=> 2-C-Methyl-D-erythritol 4-phosphate. 2-C-Methyl-D-erythritol 4-phosphate + NADP+ <=> 1-Deoxy-D-xylulose 5-phosphate + NADPH + H+ (R05688, EC 1.1.1.267). Catalysed by 1-deoxy-D-xylulose-5-phosphate reductoisomerase: VU15_16560.
Step 3: 2-C-Methyl-D-erythritol 4-phosphate <=> 4-(Cytidine 5'-diphospho)-2-C-methyl-D-erythritol. 2-C-Methyl-D-erythritol 4-phosphate + CTP <=> 4-(Cytidine 5'-diphospho)-2-C-methyl-D-erythritol + Diphosphate (R05633, EC 2.7.7.60). Catalysed by 2-C-methyl-D-erythritol 4-phosphate cytidylyltransferase: VU15_17775.
Step 4: 4-(Cytidine 5'-diphospho)-2-C-methyl-D-erythritol <=> 2-Phospho-4-(cytidine 5'-diphospho)-2-C-methyl-D-erythritol. 4-(Cytidine 5'-diphospho)-2-C-methyl-D-erythritol + ATP <=> 2-Phospho-4-(cytidine 5'-diphospho)-2-C-methyl-D-erythritol + ADP (R05634, EC 2.7.1.148). Catalysed by 4-diphosphocytidyl-2-C-methyl-D-erythritol kinase: VU15_11560.
Step 5: 2-Phospho-4-(cytidine 5'-diphospho)-2-C-methyl-D-erythritol <=> 2-C-Methyl-D-erythritol 2,4-cyclodiphosphate. 2-Phospho-4-(cytidine 5'-diphospho)-2-C-methyl-D-erythritol <=> 2-C-Methyl-D-erythritol 2,4-cyclodiphosphate + CMP (R05637, EC 4.6.1.12). Catalysed by 2-C-methyl-D-erythritol 2,4-cyclodiphosphate synthase: VU15_18015.
Step 6: 2-C-Methyl-D-erythritol 2,4-cyclodiphosphate <=> 1-Hydroxy-2-methyl-2-butenyl 4-diphosphate. 2-C-Methyl-D-erythritol 2,4-cyclodiphosphate + 2 Reduced ferredoxin <=> 1-Hydroxy-2-methyl-2-butenyl 4-diphosphate + H2O + 2 Oxidized ferredoxin (R08689, EC 1.17.7.1). Catalysed by (E)-4-hydroxy-3-methylbut-2-enyl-diphosphate synthase: VU15_20210. Alternatively: 1-Hydroxy-2-methyl-2-butenyl 4-diphosphate + H2O + Oxidized flavodoxin <=> 2-C-Methyl-D-erythritol 2,4-cyclodiphosphate + Reduced flavodoxin (R10859, EC 1.17.7.3). Catalysed by (E)-4-hydroxy-3-methylbut-2-enyl-diphosphate synthase: VU15_20210.
Step 7: 1-Hydroxy-2-methyl-2-butenyl 4-diphosphate <=> Isopentenyl diphosphate. 1-Hydroxy-2-methyl-2-butenyl 4-diphosphate + 2 Reduced ferredoxin + 2 H+ <=> Isopentenyl diphosphate + 2 Oxidized ferredoxin + H2O (R05884, EC 1.17.7.4). Catalysed by 4-hydroxy-3-methylbut-2-en-1-yl diphosphate reductase: VU15_16785.
Step 8: Isopentenyl diphosphate <=> Dimethylallyl diphosphate. Reaction R01123. No gene is listed for this step.

Menaquinone biosynthesis, chorismate (+ polyprenyl-PP) => menaquinol (module M00116, partly present)
Step 1: Chorismate <=> Isochorismate (R01717, EC 5.4.4.2). Catalysed by isochorismate synthase: VU15_05665.
Step 2: Isochorismate <=> 2-Succinyl-5-enolpyruvyl-6-hydroxy-3-cyclohexene-1-carboxylate. Isochorismate + 2-Oxoglutarate <=> 2-Succinyl-5-enolpyruvyl-6-hydroxy-3-cyclohexene-1-carboxylate + CO2 (R08165, EC 2.2.1.9). Catalysed by 2-succinyl-5-enolpyruvyl-6-hydroxy-3-cyclohexene-1-carboxylate synthase: VU15_05670.
Step 3: 2-Succinyl-5-enolpyruvyl-6-hydroxy-3-cyclohexene-1-carboxylate <=> (1R,6R)-6-Hydroxy-2-succinylcyclohexa-2,4-diene-1-carboxylate. Reaction R08166. No gene is listed for this step.
Step 4: (1R,6R)-6-Hydroxy-2-succinylcyclohexa-2,4-diene-1-carboxylate <=> 2-Succinylbenzoate. 2-Succinylbenzoate + H2O <=> (1R,6R)-6-Hydroxy-2-succinylcyclohexa-2,4-diene-1-carboxylate (R04031, EC 4.2.1.113). Catalysed by o-succinylbenzoate synthase: VU15_05685.
Step 5: 2-Succinylbenzoate <=> 2-Succinylbenzoyl-CoA. ATP + 2-Succinylbenzoate + CoA <=> AMP + Diphosphate + 2-Succinylbenzoyl-CoA (R04030, EC 6.2.1.26). Catalysed by o-succinylbenzoate---CoA ligase: VU15_05690.
Step 6: 2-Succinylbenzoyl-CoA <=> 1,4-Dihydroxy-2-naphthoyl-CoA. 2-Succinylbenzoyl-CoA <=> 1,4-Dihydroxy-2-naphthoyl-CoA + H2O (R07263, EC 4.1.3.36). Catalysed by naphthoate synthase: VU15_05680.
Step 7: 1,4-Dihydroxy-2-naphthoyl-CoA <=> 1,4-Dihydroxy-2-naphthoate. Reaction R07262. No gene is listed for this step.
Step 8: 1,4-Dihydroxy-2-naphthoate + all-trans-Polyprenyl diphosphate <=> Demethylmenaquinol. all-trans-Polyprenyl diphosphate + 1,4-Dihydroxy-2-naphthoate <=> Demethylmenaquinol + Diphosphate + CO2 (R10757, EC 2.5.1.74). Catalysed by 1,4-dihydroxy-2-naphthoate polyprenyltransferase: VU15_16615.
Step 9: Demethylmenaquinol <=> Menaquinol. Demethylmenaquinol + S-Adenosyl-L-methionine <=> Menaquinol + S-Adenosyl-L-homocysteine (R09736, EC 2.1.1.163). Catalysed by demethylmenaquinone methyltransferase / 2-methoxy-6-polyprenyl-1,4-benzoquinol methylase: VU15_03890.

Pimeloyl-ACP biosynthesis, BioC-BioH pathway, malonyl-ACP => pimeloyl-ACP (module M00572, partly present)
Step 1: Malonyl-[acyl-carrier protein] <=> Malonyl-[acp] methyl ester. S-Adenosyl-L-methionine + Malonyl-[acyl-carrier protein] <=> S-Adenosyl-L-homocysteine + Malonyl-[acp] methyl ester (R09543, EC 2.1.1.197). Catalysed by malonyl-CoA O-methyltransferase: VU15_06755.
Step 2: Malonyl-[acp] methyl ester <=> 3-Ketoglutaryl-[acp] methyl ester. Malonyl-[acp] methyl ester + Malonyl-[acyl-carrier protein] <=> 3-Ketoglutaryl-[acp] methyl ester + CO2 + Acyl-carrier protein (R10115, EC 2.3.1.179). Catalysed by 3-oxoacyl-[acyl-carrier-protein] synthase II: VU15_00435.
Step 3: 3-Ketoglutaryl-[acp] methyl ester <=> 3-Hydroxyglutaryl-[acp] methyl ester. 3-Ketoglutaryl-[acp] methyl ester + NADPH + H+ <=> 3-Hydroxyglutaryl-[acp] methyl ester + NADP+ (R10116, EC 1.1.1.100). Catalysed by 3-oxoacyl-[acyl-carrier protein] reductase: VU15_05980, VU15_18910.
Step 4: 3-Hydroxyglutaryl-[acp] methyl ester <=> Enoylglutaryl-[acp] methyl ester. Reaction R10117. No gene is listed for this step.
Step 5: Enoylglutaryl-[acp] methyl ester <=> Glutaryl-[acp] methyl ester. Enoylglutaryl-[acp] methyl ester + NADPH + H+ <=> Glutaryl-[acp] methyl ester + NADP+ (R10118, EC 1.3.1.10). Catalysed by enoyl-[acyl-carrier protein] reductase I: VU15_04160.
Step 6: Glutaryl-[acp] methyl ester <=> 3-Ketopimeloyl-[acp] methyl ester. Glutaryl-[acp] methyl ester + Malonyl-[acyl-carrier protein] <=> 3-Ketopimeloyl-[acp] methyl ester + CO2 + Acyl-carrier protein (R10119, EC 2.3.1.179). Catalysed by 3-oxoacyl-[acyl-carrier-protein] synthase II: VU15_00435.
Step 7: 3-Ketopimeloyl-[acp] methyl ester <=> 3-Hydroxypimeloyl-[acp] methyl ester. 3-Ketopimeloyl-[acp] methyl ester + NADPH + H+ <=> 3-Hydroxypimeloyl-[acp] methyl ester + NADP+ (R10120, EC 1.1.1.100). Catalysed by 3-oxoacyl-[acyl-carrier protein] reductase: VU15_05980, VU15_18910.
Step 8: 3-Hydroxypimeloyl-[acp] methyl ester <=> Enoylpimeloyl-[acp] methyl ester. Reaction R10121. No gene is listed for this step.
Step 9: Enoylpimeloyl-[acp] methyl ester <=> Pimeloyl-[acyl-carrier protein] methyl ester. Enoylpimeloyl-[acp] methyl ester + NADPH + H+ <=> Pimeloyl-[acyl-carrier protein] methyl ester + NADP+ (R10122, EC 1.3.1.10). Catalysed by enoyl-[acyl-carrier protein] reductase I: VU15_04160.
Step 10: Pimeloyl-[acyl-carrier protein] methyl ester <=> Pimeloyl-[acyl-carrier protein]. Reaction R09725. No gene is listed for this step.

Methionine biosynthesis, aspartate => homoserine => methionine (module M00017, partly present)
Step 1: L-Aspartate <=> 4-Phospho-L-aspartate. Reaction R00480 (VU15_02050, VU15_12945, VU15_02210), as in step 1 of module M00527.
Step 2: 4-Phospho-L-aspartate <=> L-Aspartate 4-semialdehyde. Reaction R02291 (VU15_01470), as in step 2 of module M00527.
Step 3: L-Aspartate 4-semialdehyde <=> L-Homoserine. L-Homoserine + NAD+ <=> L-Aspartate 4-semialdehyde + NADH + H+ (R01773, EC 1.1.1.3). Catalysed by bifunctional aspartokinase / homoserine dehydrogenase 1: VU15_02210. Alternatively: L-Homoserine + NADP+ <=> L-Aspartate 4-semialdehyde + NADPH + H+ (R01775, EC 1.1.1.3). Catalysed by bifunctional aspartokinase / homoserine dehydrogenase 1: VU15_02210.
Step 4: L-Homoserine <=> O-Succinyl-L-homoserine. Succinyl-CoA + L-Homoserine <=> CoA + O-Succinyl-L-homoserine (R01777, EC 2.3.1.46). Catalysed by homoserine O-succinyltransferase/O-acetyltransferase: VU15_02165.
Step 5: O-Succinyl-L-homoserine <=> L-Cystathionine. Reaction R03260. No gene is listed for this step.
Step 6: From the product of step 3: L-Homoserine <=> O-Phospho-L-homoserine. Reaction R01771. No gene is listed for this step.
Step 7: O-Phospho-L-homoserine <=> L-Cystathionine. Reaction R13363. No gene is listed for this step.
Step 8: L-Cystathionine <=> L-Homocysteine. L-Cystathionine + H2O <=> L-Homocysteine + Ammonia + Pyruvate (R01286, EC 4.4.1.13). Catalysed by cysteine-S-conjugate beta-lyase: VU15_04240, VU15_08965.
Step 9: L-Homocysteine <=> L-Methionine. Reaction R00946 or R04405. No gene is listed for this step.

Arginine biosynthesis, glutamate => acetylcitrulline => arginine (module M00845, partly present)
Step 1: L-Glutamate <=> N-Acetyl-L-glutamate. Reaction R00259. No gene is listed for this step.
Step 2: N-Acetyl-L-glutamate <=> N-Acetyl-L-glutamate 5-phosphate. ATP + N-Acetyl-L-glutamate <=> ADP + N-Acetyl-L-glutamate 5-phosphate (R02649, EC 2.7.2.8). Catalysed by acetylglutamate kinase: VU15_00535.
Step 3: N-Acetyl-L-glutamate 5-phosphate <=> N-Acetyl-L-glutamate 5-semialdehyde. N-Acetyl-L-glutamate 5-semialdehyde + Orthophosphate + NADP+ <=> N-Acetyl-L-glutamate 5-phosphate + NADPH + H+ (R03443, EC 1.2.1.38). Catalysed by N-acetyl-gamma-glutamyl-phosphate reductase: VU15_01840.
Step 4: N-Acetyl-L-glutamate 5-semialdehyde <=> N-Acetylornithine. N-Acetylornithine + 2-Oxoglutarate <=> N-Acetyl-L-glutamate 5-semialdehyde + L-Glutamate (R02283, EC 2.6.1.11). Catalysed by acetylornithine/N-succinyldiaminopimelate aminotransferase: VU15_01835.
Step 5: N-Acetylornithine + Carbamoyl phosphate <=> N-Acetyl-L-citrulline. Reaction R07245. No gene is listed for this step.
Step 6: N-Acetyl-L-citrulline <=> L-Citrulline. N-Acetyl-L-citrulline + H2O <=> Acetate + L-Citrulline (R09107, EC 3.5.1.16). Catalysed by acetylornithine deacetylase: VU15_01160.
Step 7: L-Citrulline + L-Aspartate <=> N-(L-Arginino)succinate. ATP + L-Citrulline + L-Aspartate <=> AMP + Diphosphate + N-(L-Arginino)succinate (R01954, EC 6.3.4.5). Catalysed by argininosuccinate synthase: VU15_01845.
Step 8: N-(L-Arginino)succinate <=> L-Arginine + Fumarate. N-(L-Arginino)succinate <=> Fumarate + L-Arginine (R01086, EC 4.3.2.1). Catalysed by argininosuccinate lyase: VU15_01795.

Shikimate pathway, phosphoenolpyruvate + erythrose-4P => chorismate (module M00022, partly present)
Step 1: Phosphoenolpyruvate + D-Erythrose 4-phosphate <=> 2-Dehydro-3-deoxy-D-arabino-heptonate 7-phosphate. Reaction R01826. No gene is listed for this step.
Step 2: 2-Dehydro-3-deoxy-D-arabino-heptonate 7-phosphate <=> 3-Dehydroquinate. 2-Dehydro-3-deoxy-D-arabino-heptonate 7-phosphate <=> 3-Dehydroquinate + Orthophosphate (R03083, EC 4.2.3.4). Catalysed by 3-dehydroquinate synthase: VU15_03095.
Step 3: 3-Dehydroquinate <=> 3-Dehydroshikimate. 3-Dehydroquinate <=> 3-Dehydroshikimate + H2O (R03084, EC 4.2.1.10). Catalysed by 3-dehydroquinate dehydratase II: VU15_20795.
Step 4: 3-Dehydroshikimate <=> Shikimate. Reaction R02413. No gene is listed for this step.
Step 5: Shikimate <=> Shikimate 3-phosphate. ATP + Shikimate <=> ADP + Shikimate 3-phosphate (R02412, EC 2.7.1.71). Catalysed by shikimate kinase: VU15_00510.
Step 6: Shikimate 3-phosphate <=> 5-O-(1-Carboxyvinyl)-3-phosphoshikimate. Phosphoenolpyruvate + Shikimate 3-phosphate <=> Orthophosphate + 5-O-(1-Carboxyvinyl)-3-phosphoshikimate (R03460, EC 2.5.1.19). Catalysed by 3-phosphoshikimate 1-carboxyvinyltransferase: VU15_03030.
Step 7: 5-O-(1-Carboxyvinyl)-3-phosphoshikimate <=> Chorismate. 5-O-(1-Carboxyvinyl)-3-phosphoshikimate <=> Chorismate + Orthophosphate (R01714, EC 4.2.3.5). Catalysed by chorismate synthase: VU15_17005.

Thiamine biosynthesis, prokaryotes, AIR (+ DXP/tyrosine) => TMP/TPP (module M00127, partly present)
Step 1: Sulfur-carrier protein <=> Adenylyl-[sulfur-carrier protein]. Reaction R07459. No gene is listed for this step.
Step 2: Adenylyl-[sulfur-carrier protein] <=> Thiocarboxy-[sulfur-carrier protein]. Reaction R07461. No gene is listed for this step.
Step 3: New starting compound: L-Tyrosine <=> Iminoglycine. L-Tyrosine + S-Adenosyl-L-methionine + Reduced acceptor <=> Iminoglycine + 4-Cresol + 5'-Deoxyadenosine + L-Methionine + Acceptor (R10246, EC 4.1.99.19). Catalysed by 2-iminoacetate synthase: thiH (VU15_11030), thiH (VU15_17410).
Step 4: 1-Deoxy-D-xylulose 5-phosphate + Iminoglycine + Thiocarboxy-[sulfur-carrier protein] <=> 2-[(2R,5Z)-2-Carboxy-4-methylthiazol-5(2H)-ylidene]ethyl phosphate. 1-Deoxy-D-xylulose 5-phosphate + Iminoglycine + Thiocarboxy-[sulfur-carrier protein] <=> 2-[(2R,5Z)-2-Carboxy-4-methylthiazol-5(2H)-ylidene]ethyl phosphate + Sulfur-carrier protein + 2 H2O (R10247, EC 2.8.1.10). Catalysed by thiazole synthase: VU15_11015.
Step 5: 2-[(2R,5Z)-2-Carboxy-4-methylthiazol-5(2H)-ylidene]ethyl phosphate <=> 2-(2-Carboxy-4-methylthiazol-5-yl)ethyl phosphate. Reaction R09977. No gene is listed for this step.
Step 6: New starting compound: Aminoimidazole ribotide <=> 4-Amino-2-methyl-5-(phosphooxymethyl)pyrimidine. Reaction R03472. No gene is listed for this step.
Step 7: 4-Amino-2-methyl-5-(phosphooxymethyl)pyrimidine <=> 4-Amino-5-hydroxymethyl-2-methylpyrimidine diphosphate. ATP + 4-Amino-2-methyl-5-(phosphooxymethyl)pyrimidine <=> ADP + 4-Amino-5-hydroxymethyl-2-methylpyrimidine diphosphate (R04509, EC 2.7.4.7). Catalysed by hydroxymethylpyrimidine/phosphomethylpyrimidine kinase: VU15_09800.
Step 8: 4-Amino-5-hydroxymethyl-2-methylpyrimidine diphosphate + 2-(2-Carboxy-4-methylthiazol-5-yl)ethyl phosphate <=> Thiamin monophosphate. 4-Amino-5-hydroxymethyl-2-methylpyrimidine diphosphate + 2-(2-Carboxy-4-methylthiazol-5-yl)ethyl phosphate <=> Thiamin monophosphate + Diphosphate + CO2 (R10712, EC 2.5.1.3). Catalysed by thiamine-phosphate pyrophosphorylase: VU15_11010, VU15_11040.
Step 9: Thiamin monophosphate <=> Thiamin diphosphate. ATP + Thiamin monophosphate <=> ADP + Thiamin diphosphate (R00617, EC 2.7.4.16). Catalysed by thiamine-monophosphate kinase: VU15_15460.

Pyrimidine deoxyribonucleotide biosynthesis, UDP => dTTP (module M00938, partly present)
Step 1: UDP <=> dUDP. Reaction R02018 (VU15_12095, VU15_17185, VU15_12100), as in step 7 of module M00053.
Step 2: dUDP <=> dUTP. Reaction R02331 (VU15_17765), as in step 8 of module M00053.
Step 3: dUTP <=> dUMP. dUTP + H2O <=> dUMP + Diphosphate (R02100, EC 3.6.1.23). Catalysed by dUTP diphosphatase: VU15_00945.
Step 4: dUMP <=> dTMP. dUMP + 5,10-Methylenetetrahydrofolate <=> Dihydrofolate + dTMP (R02101, EC 2.1.1.45). Catalysed by thymidylate synthase: VU15_16715.
Step 5: dTMP <=> dTDP. Reaction R02094. No gene is listed for this step.
Step 6: dTDP <=> dTTP. ATP + dTDP <=> ADP + dTTP (R02093, EC 2.7.4.6). Catalysed by nucleoside-diphosphate kinase: VU15_17765.

CDP-Tyv biosynthesis, Glc-1P => CDP-Par => CDP-Tyv (module M01029, partly present)
Step 1: D-Glucose 1-phosphate <=> CDP-glucose. CTP + D-Glucose 1-phosphate <=> Diphosphate + CDP-glucose (R00956, EC 2.7.7.33). Catalysed by glucose-1-phosphate cytidylyltransferase: VU15_06445, VU15_11525, VU15_16425.
Step 2: CDP-glucose <=> CDP-4-dehydro-6-deoxy-D-glucose. CDP-glucose <=> CDP-4-dehydro-6-deoxy-D-glucose + H2O (R02426, EC 4.2.1.45). Catalysed by CDP-glucose 4,6-dehydratase: VU15_06455, VU15_11520, VU15_16420.
Step 3: CDP-4-dehydro-6-deoxy-D-glucose <=> CDP-4-dehydro-3,6-dideoxy-D-glucose. CDP-4-dehydro-3,6-dideoxy-D-glucose + NAD+ + H2O <=> CDP-4-dehydro-6-deoxy-D-glucose + NADH + H+ (R03391, EC 1.17.1.1). Catalysed by CDP-4-dehydro-6-deoxyglucose reductase, E1: VU15_06450, VU15_11530, VU15_16430. Alternatively: CDP-4-dehydro-3,6-dideoxy-D-glucose + NADP+ + H2O <=> CDP-4-dehydro-6-deoxy-D-glucose + NADPH + H+ (R03392, EC 1.17.1.1). Catalysed by CDP-4-dehydro-6-deoxyglucose reductase, E1: VU15_06450, VU15_11530, VU15_16430.
Step 4: CDP-4-dehydro-3,6-dideoxy-D-glucose <=> CDP-3,6-dideoxy-D-glucose. Reaction R04265. No gene is listed for this step.
Step 5: CDP-3,6-dideoxy-D-glucose <=> CDP-3,6-dideoxy-D-mannose (R04266, EC 5.1.3.10). Catalysed by CDP-paratose 2-epimerase: VU15_06465, VU15_11510, VU15_16410.

Methylcitrate cycle (module M00982, partly present)
Step 1: Oxaloacetate + Propanoyl-CoA <=> 2-Methylcitrate. 2-Methylcitrate + CoA <=> Propanoyl-CoA + Oxaloacetate + H2O (R00931, EC 2.3.3.5). Catalysed by 2-methylcitrate synthase: VU15_16810.
Step 2: 2-Methylcitrate <=> 2-Methyl-trans-aconitate. Reaction R11263. No gene is listed for this step.
Step 3: 2-Methyl-trans-aconitate <=> (Z)-But-2-ene-1,2,3-tricarboxylate. Reaction R11264. No gene is listed for this step.
Step 4: (Z)-But-2-ene-1,2,3-tricarboxylate <=> (2S,3R)-3-Hydroxybutane-1,2,3-tricarboxylate. (2S,3R)-3-Hydroxybutane-1,2,3-tricarboxylate <=> (Z)-But-2-ene-1,2,3-tricarboxylate + H2O (R04425, EC 4.2.1.99). Catalysed by aconitate hydratase A / 2-methylisocitrate dehydratase: VU15_16820.
Step 5: (2S,3R)-3-Hydroxybutane-1,2,3-tricarboxylate <=> Succinate. Reaction R00409. No gene is listed for this step.
Step 6: Succinate <=> Fumarate. Reaction R02164 (sdhA, VU15_21135, VU15_21125), as in step 8 of module M00009.
Step 7: Fumarate <=> (S)-Malate. Reaction R01082 (VU15_02675), as in step 9 of module M00009.
Step 8: (S)-Malate <=> Oxaloacetate. Reaction R00342 (VU15_01885, VU15_17890), as in step 10 of module M00009.

Glucuronate degradation, glucuronate => pyruvate + glyceraldehyde-3P (module M00061, partly present)
Step 1: D-Glucuronate <=> D-Fructuronate (R01482, EC 5.3.1.12). Catalysed by glucuronate isomerase: VU15_09955.
Step 2: D-Fructuronate <=> D-Mannonate. Reaction R02454. No gene is listed for this step.
Step 3: D-Mannonate <=> 2-Dehydro-3-deoxy-D-gluconate. D-Mannonate <=> 2-Dehydro-3-deoxy-D-gluconate + H2O (R05606, EC 4.2.1.8). Catalysed by mannonate dehydratase: VU15_00245.
Step 4: 2-Dehydro-3-deoxy-D-gluconate <=> 2-Dehydro-3-deoxy-6-phospho-D-gluconate. ATP + 2-Dehydro-3-deoxy-D-gluconate <=> ADP + 2-Dehydro-3-deoxy-6-phospho-D-gluconate (R01541, EC 2.7.1.45). Catalysed by 2-dehydro-3-deoxygluconokinase: VU15_12125.
Step 5: 2-Dehydro-3-deoxy-6-phospho-D-gluconate <=> Pyruvate + D-Glyceraldehyde 3-phosphate. 2-Dehydro-3-deoxy-6-phospho-D-gluconate <=> D-Glyceraldehyde 3-phosphate + Pyruvate (R05605, EC 4.1.2.14). Catalysed by 2-dehydro-3-deoxyphosphogluconate aldolase / (4S)-4-hydroxy-2-oxoglutarate aldolase: VU15_12120.

Pyridoxal phosphate biosynthesis, erythrose-4P => pyridoxal-P (module M00124, partly present)
Step 1: D-Erythrose 4-phosphate <=> 4-Phospho-D-erythronate. Reaction R01825. No gene is listed for this step.
Step 2: 4-Phospho-D-erythronate <=> 2-Oxo-3-hydroxy-4-phosphobutanoate. 4-Phospho-D-erythronate + NAD+ <=> 2-Oxo-3-hydroxy-4-phosphobutanoate + NADH + H+ (R04210, EC 1.1.1.290). Catalysed by erythronate-4-phosphate dehydrogenase: VU15_00450.
Step 3: 2-Oxo-3-hydroxy-4-phosphobutanoate <=> O-Phospho-4-hydroxy-L-threonine. O-Phospho-4-hydroxy-L-threonine + 2-Oxoglutarate <=> 2-Oxo-3-hydroxy-4-phosphobutanoate + L-Glutamate (R05085, EC 2.6.1.52). Catalysed by phosphoserine aminotransferase: VU15_08730.
Step 4: O-Phospho-4-hydroxy-L-threonine <=> 2-Amino-3-oxo-4-phosphonooxybutyrate. Reaction R05681. No gene is listed for this step.
Step 5: 2-Amino-3-oxo-4-phosphonooxybutyrate <=> 3-Amino-2-oxopropyl phosphate. Reaction R07406. No gene is listed for this step.
Step 6: 3-Amino-2-oxopropyl phosphate <=> Pyridoxine phosphate. 3-Amino-2-oxopropyl phosphate + 1-Deoxy-D-xylulose 5-phosphate <=> Pyridoxine phosphate + Orthophosphate + 2 H2O (R05838, EC 2.6.99.2). Catalysed by pyridoxine 5-phosphate synthase: VU15_17800.
Step 7: Pyridoxine phosphate <=> Pyridoxal phosphate. Pyridoxine phosphate + Oxygen <=> Hydrogen peroxide + Pyridoxal phosphate (R00278, EC 1.4.3.5). Catalysed by pyridoxamine 5'-phosphate oxidase: VU15_06080.

Fatty acid biosynthesis, initiation (module M00082, partly present)
Step 1: Acetyl-CoA <=> Malonyl-CoA. ATP + Acetyl-CoA + HCO3- <=> ADP + Orthophosphate + Malonyl-CoA (R00742, EC 6.4.1.2). Catalysed by acetyl-CoA carboxylase, biotin carboxylase subunit: VU15_15810.
Step 2: Malonyl-CoA <=> Malonyl-[acyl-carrier protein]. Malonyl-CoA + Acyl-carrier protein <=> CoA + Malonyl-[acyl-carrier protein] (R01626, EC 2.3.1.39). Catalysed by [acyl-carrier-protein] S-malonyltransferase: VU15_09795.
Step 3: From the substrate of step 1: Acetyl-CoA <=> Acetyl-[acyl-carrier protein]. Reaction R01624. No gene is listed for this step.
Step 4: Acetyl-[acyl-carrier protein] + Malonyl-[acyl-carrier protein] <=> Acetoacetyl-[acp]. Reaction R04355 (VU15_00435), as in step 1 of module M00083.
* Alternative to steps 3-4: Acetyl-CoA + Malonyl-[acyl-carrier protein] <=> Acetoacetyl-[acp]. Acetyl-CoA + Malonyl-[acyl-carrier protein] <=> Acetoacetyl-[acp] + CoA + CO2 (R10707, EC 2.3.1.180). Catalysed by 3-oxoacyl-[acyl-carrier-protein] synthase III: VU15_03460, VU15_13720, VU15_18750.

Adenine ribonucleotide degradation, AMP => Urate (module M00958, partly present)
Step 1: AMP <=> IMP. Reaction R00181. No gene is listed for this step.
Step 2: IMP <=> Inosine. IMP + H2O <=> Inosine + Orthophosphate (R01126, EC 3.1.3.5). Catalysed by 5'-nucleotidase: VU15_01995; 5'/3'-nucleotidase: VU15_03220.
Step 3: From the substrate of step 1: AMP <=> Adenosine. AMP + H2O <=> Adenosine + Orthophosphate (R00183, EC 3.1.3.5). Catalysed by 5'-nucleotidase: VU15_01995; 5'/3'-nucleotidase: VU15_03220.
Step 4: Adenosine <=> Inosine. Adenosine + H2O <=> Inosine + Ammonia (R01560, EC 3.5.4.4). Catalysed by purine-nucleoside/S-methyl-5'-thioadenosine phosphorylase / adenosine deaminase: VU15_04845.
Step 5: Inosine <=> Hypoxanthine. Inosine + Orthophosphate <=> Hypoxanthine + alpha-D-Ribose 1-phosphate (R01863, EC 2.4.2.1). Catalysed by purine-nucleoside phosphorylase: VU15_15455; purine-nucleoside/S-methyl-5'-thioadenosine phosphorylase / adenosine deaminase: VU15_04845.
Step 6: Hypoxanthine <=> Xanthine. Reaction R01768 or R01769. No gene is listed for this step.
Step 7: Xanthine <=> Urate. Reaction R02103 or R02107. No gene is listed for this step.

Phenylalanine biosynthesis, chorismate => phenylpyruvate => phenylalanine (module M00024, partly present)
Step 1: Chorismate <=> Prephenate (R01715, EC 5.4.99.5). Catalysed by chorismate mutase: VU15_17685.
Step 2: Prephenate <=> Phenylpyruvate. Prephenate <=> Phenylpyruvate + H2O + CO2 (R01373, EC 4.2.1.51). Catalysed by prephenate dehydratase: VU15_17675.
Step 3: Phenylpyruvate <=> L-Phenylalanine. L-Phenylalanine + 2-Oxoglutarate <=> Phenylpyruvate + L-Glutamate (R00694, EC 2.6.1.1, 2.6.1.9). Catalysed by aspartate aminotransferase: VU15_02150, VU15_06690; histidinol-phosphate aminotransferase: VU15_13625.

C10-C20 isoprenoid biosynthesis, bacteria (module M00364, partly present)
Step 1: Dimethylallyl diphosphate + Isopentenyl diphosphate <=> Geranyl diphosphate. Dimethylallyl diphosphate + Isopentenyl diphosphate <=> Diphosphate + Geranyl diphosphate (R01658, EC 2.5.1.1). Catalysed by geranylgeranyl diphosphate synthase, type II: VU15_16770.
